Purine metabolism in Neisseria sicca
Subsystem of 490.6 (emmamglass/PATHGENN), a genome-scale metabolic model of Neisseria sicca. It holds 69 reactions and 76 genes.
The model file names no subsystems; reactions are grouped by the subsystem or pathway that their identifiers have in BiGG, VMH, KEGG or MetaCyc, so a group may be only a fragment of its pathway.
Identifiers like pser:ABRG53_0221 are KEGG genes, often of other species, which seem to stand in for this genome's matching genes.

reaction | equation | compartment | EC | gene rule | PMID
Adenylate Cyclase, Nucleus | ATP => cAMP + PPi + H+ | cytosol | 4.6.1.1 | pser:ABRG53_0221 or lfs:HFV01_24045 or len:LEP3755_10520 or oac:Oscil6304_5106 or meso:BSQ44_06400 or fre:Franean1_6440 or ter:Tery_3412 or zal:AZF00_13780 or metu:GNH96_15220 or nsi:A6J88_03320 | -
Guanylate Cyclase, Nucleus | GTP => cGMP + PPi + H+ | cytosol | 4.6.1.1, 4.6.1.2 | pser:ABRG53_0221 or lfs:HFV01_24045 or len:LEP3755_10520 or oac:Oscil6304_5106 or meso:BSQ44_06400 or fre:Franean1_6440 or ter:Tery_3412 or zal:AZF00_13780 or metu:GNH96_15220 or nsi:A6J88_03320 | -
2'-Deoxyguanosine 5'-diphosphate:oxidized-thioredoxin | GDP + trdrd <=> dGDP + H2O + trdox | cytosol | 1.17.4.1 | nsi:A6J88_11305 or nsi:A6J88_11295 | -
Dgmp Phosphotransferase | dGMP + ATP + H+ <=> ADP + dGDP | cytosol | 2.7.4.12, 2.7.4.8 | btg:BTB_502p06140 or nsi:A6J88_07195 or pje:CRM71_01200 | -
Dgdp Phosphotransferase | ATP + dGDP <=> dGTP + ADP | cytosol | 2.7.4.6 | nsi:A6J88_07675 | -
dATP:pyruvate O2-phosphotransferase | Phosphoenolpyruvate + H+ + dGDP <=> Pyruvate + dGTP | cytosol | 2.7.1.40 | nsi:A6J88_03870 | -
GTP:pyruvate 2-O-phosphotransferase | GDP + Phosphoenolpyruvate + H+ <=> Pyruvate + GTP | cytosol | 2.7.1.40 | nsi:A6J88_03870 | -
dATP:pyruvate 2-O-phosphotransferase | Phosphoenolpyruvate + H+ + dADP <=> Pyruvate + dATP | cytosol | 2.7.1.40 | nsi:A6J88_03870 | -
Dadp Phosphotransferase | ATP + dADP <=> dATP + ADP | cytosol | 2.7.4.6 | nsi:A6J88_07675 | -
2'-Deoxyguanosine 5'-triphosphate diphosphohydrolase | H2O + dGTP => PPi + 2 H+ + dGMP | cytosol | 3.6.1.-, 3.6.1.19 | nsi:A6J88_12715 or gct:GC56T3_0826 | -
2'-Deoxyguanosine 5'-monophosphate phosphohydrolase | H2O + dGMP => Deoxyguanosine + Phosphate | cytosol | 3.1.3.5 | nsi:A6J88_08215 or nsi:A6J88_11770 or bana:BARAN1_0251 or mdv:C5Q96_06450 | -
ATP:deoxyguanosine 5'-phosphotransferase | ATP + Deoxyguanosine <=> ADP + H+ + dGMP | cytosol | 2.7.1.113 | nsi:A6J88_12010 | -
dGTP triphosphohydrolase | H2O + dGTP <=> Deoxyguanosine + H+ + Triphosphate | cytosol | 3.1.5.1 | nsi:A6J88_00745 | -
2'-Deoxyadenosine 5'-diphosphate:oxidized-thioredoxin | ADP + trdrd <=> dADP + H2O + trdox | cytosol | 1.17.4.1 | nsi:A6J88_11305 or nsi:A6J88_11295 | -
Atp:Damp Phosphotransferase | ATP + H+ + dAMP <=> ADP + dADP | cytosol | 2.7.4.11, 2.7.4.3 | nsi:A6J88_07815 | -
1-(5'-Phosphoribosyl)-5-Amino-4-Imidazolecarboxamide:Pyrophosphate Phosphoribosyltransferase | 5-Amino-4-imidazolecarboxyamide + PRPP => AICAR + PPi + H+ | cytosol | 2.4.2.7 | nsi:A6J88_07200 or syf:Synpcc7942_2454 | -
6-N-(1,2-Dicarboxyethyl)Amp Amp-Lyase | SAICAR <=> Fumarate + AICAR | cytosol | 4.3.2.2 | bhm:D558_2621 or nsi:A6J88_02930 | -
6-N-(1,2-dicarboxyethyl)AMP AMP-lyase | Adenylosuccinate <=> AMP + Fumarate | cytosol | 4.3.2.2 | bhm:D558_2621 or nsi:A6J88_02930 | -
10-Formyltetrahydrofolate:5'-phosphoribosyl-5-amino-4- | 10-Formyltetrahydrofolate + AICAR <=> FAICAR + Tetrahydrofolate | cytosol | 2.1.2.3 | nsi:A6J88_05530 | -
Phosphoribosylglycinamide Formyltransferase | 10-Formyltetrahydrofolate + GAR <=> H+ + Tetrahydrofolate + N-Formyl-GAR | cytosol | 2.1.2.2 | nsi:A6J88_11675 | -
Phosphoribosylformylglycinamidine Synthase | H2O + ATP + L-Glutamine + N-Formyl-GAR => 5'-Phosphoribosylformylglycinamidine + ADP + Phosphate + L-Glutamate + H+ | cytosol | 6.3.5.3 | nsi:A6J88_12665 | -
Phosphoribosylformylglycinamidine Cyclo-Ligase | ATP + 5'-Phosphoribosylformylglycinamidine <=> ADP + Phosphate + H+ + AIR | cytosol | 6.3.3.1 | nsi:A6J88_08275 | -
5-Amino-1-(5-Phospho-D-Ribosyl)Imidazole:Carbon-Dioxide Ligase (Adp-Forming) | AIR + ATP + H2CO3 => 5-phosphoribosyl-5-carboxyaminoimidazole + ADP + Phosphate + 2 H+ | cytosol | 6.3.4.18 | nsi:A6J88_09420 | -
IMP 1,2-hydrolase (decyclizing) | FAICAR => H2O + IMP | cytosol | 2.1.2.3, 3.5.4.10 | nsi:A6J88_05530 | -
ADENYLOSUCCINATE-SYNTHASE-RXN | L-Aspartate + IMP + GTP => GDP + Adenylosuccinate + Phosphate + 2 H+ | cytosol | 6.3.4.4 | nsi:A6J88_09630 | -
IMP dehydrogenase | H2O + NAD + IMP <=> NADH + H+ + XMP | cytosol | 1.1.1.205 | nmn:NMCC_1084 or ftu:FTT_1317c | -
Gmp Synthetase | XMP + ATP + NH3 => PPi + AMP + 3 H+ + GMP | cytosol | 6.3.4.1, 6.3.5.2 | nsi:A6J88_05495 or lsz:JCM16776_0247 or nsi:A6J88_06875 | -
Guanylate Kinase | ATP + H+ + GMP <=> ADP + GDP | cytosol | 2.7.4.8 | btg:BTB_502p06140 or nsi:A6J88_07195 or pje:CRM71_01200 | -
5'-AMP nucleotidase | H2O + GMP <=> Guanosine + Phosphate | cytosol | 3.1.3.5 | nsi:A6J88_08215 or nsi:A6J88_11770 or bana:BARAN1_0251 or mdv:C5Q96_06450 | -
Guanosine ribohydrolase | H2O + Guanosine <=> Guanine + beta-D-Ribofuranose | cytosol | 3.2.2.1 | nsi:A6J88_11710 | -
Diphosphate 5-Phospho-Alpha-D-Ribosyltransferase | Guanine + PRPP => GMP + PPi + H+ | cytosol | 2.4.2.22, 2.4.2.7, 2.4.2.8 | nsi:A6J88_07200 or nsi:A6J88_00350 or syf:Synpcc7942_2454 or smd:Smed_1386 | -
Inosinase | H2O + Inosine <=> HYXN + beta-D-Ribofuranose | cytosol | 3.2.2.1, 3.2.2.2 | nsi:A6J88_11710 | -
Hypoxanthine Phosphoribosyltransferase | HYXN + PRPP => PPi + H+ + IMP | cytosol | 2.4.2.8 | nsi:A6J88_00350 | -
5'-AMP nucleotidase | H2O + IMP <=> Inosine + Phosphate | cytosol | 3.1.3.5, 3.1.3.99 | nsi:A6J88_08215 or nsi:A6J88_11770 or bana:BARAN1_0251 or mdv:C5Q96_06450 | -
Adenine aminohydrolase | H2O + H+ + Adenine <=> NH3 + HYXN | cytosol | 3.5.4.2 | acin:CBP34_04590 or nsi:A6J88_08935 | -
N-Ribosyladenine Ribohydrolase | H2O + Adenosine <=> Adenine + beta-D-Ribofuranose | cytosol | 3.2.2.1, 3.2.2.7 | nsi:A6J88_11710 | -
ADENPRIBOSYLTRAN-RXN | PRPP + Adenine => PPi + AMP + H+ | cytosol | 2.4.2.7, 2.4.2.8 | nsi:A6J88_07200 or nsi:A6J88_00350 or syf:Synpcc7942_2454 | -
Amp Phosphoribohydrolase | H2O + AMP <=> alpha-D-Ribose 5-phosphate + Adenine | cytosol | 3.2.2.4 | ege:EM595_2836 | -
GMP synthase | H2O + ATP + L-Glutamine + XMP => PPi + AMP + L-Glutamate + 3 H+ + GMP | cytosol | 6.3.5.2 | nsi:A6J88_05495 or lsz:JCM16776_0247 or nsi:A6J88_06875 | -
Xanthosine 5'-Phosphate Phosphohydrolase | H2O + XMP => Xanthosine + Phosphate | cytosol | 3.1.3.5 | nsi:A6J88_08215 or nsi:A6J88_11770 or bana:BARAN1_0251 or mdv:C5Q96_06450 | -
RXN0-363 | H2O + Xanthosine <=> D-Ribose + XAN | cytosol | 3.2.2.1, 3.2.2.8 | nsi:A6J88_11710 | -
Xmp:Pyrophosphate Phosphoribosyltransferase | XAN + PRPP => PPi + H+ + XMP | cytosol | 2.4.2.22, 2.4.2.8 | nsi:A6J88_00350 or smd:Smed_1386 | -
5-carboxyamino-1-(5-phospho-D-ribosyl)imidazole carboxymutase | 5'-Phosphoribosyl-4-carboxy-5-aminoimidazole => 5-phosphoribosyl-5-carboxyaminoimidazole + H+ | cytosol | 5.4.99.18 | nsi:A6J88_10235 | -
Sulfate Adenylyltransferase | APS + PPi => Sulfate + ATP | cytosol | 2.7.7.4 | pmob:HG718_01310 or nsi:A6J88_11435 or sno:Snov_3279 or mee:DA075_27050 or trb:HB776_07385 or taz:TREAZ_1731 or rpt:Rpal_0824 or nsi:A6J88_07320 or lug:FPZ22_04235 | -
Adenylylsulfate Kinase | ATP + APS <=> 3-phosphoadenylylsulfate + ADP + H+ | cytosol | 2.7.1.25 | pmob:HG718_01310 or sno:Snov_3279 or trb:HB776_07385 or taz:TREAZ_1731 or rpt:Rpal_0824 or lug:FPZ22_04235 | -
3.6.4.9-RXN | H2O + ATP => ADP + Phosphate + H+ | cytosol | 3.6.1.15, 3.6.1.3, 3.6.1.5 | dra:DR_2453 or nsi:A6J88_09270 or gps:C427_1952 or ssg:Selsp_1416 or the:GQS_00740 or nsi:A6J88_10410 | -
ATP:IDP phosphotransferase | IDP + ATP <=> ITP + ADP | cytosol | 2.7.4.6 | nsi:A6J88_07675 | -
Inosine 5'-triphosphate pyrophosphohydrolase | H2O + ITP => PPi + 2 H+ + IMP | cytosol | 3.6.1.-, 3.6.1.19, 3.6.1.8 | nsi:A6J88_12715 or gct:GC56T3_0826 | -
ATP:ADP phosphatransferase | => | several | - | nsi:A6J88_07675 | - Closed in the default model.
Gdp Phosphotransferase | ATP + GDP <=> ADP + GTP | cytosol | 2.7.4.6 | nsi:A6J88_07675 | -
Atp:Didp Phosphotransferase | dIDP + ATP <=> dITP + ADP | cytosol | 2.7.4.6 | nsi:A6J88_07675 | -
2'-Deoxyinosine-5'-triphosphate pyrophosphohydrolase | H2O + dITP => dIMP + PPi + 2 H+ | cytosol | 3.6.1.-, 3.6.1.19 | nsi:A6J88_12715 or gct:GC56T3_0826 | -
Gtp Diphosphokinase | ATP + GTP <=> AMP + 2 H+ + Guanosine 5'-triphosphate,3'-diphosphate | cytosol | 2.7.6.5 | nsi:A6J88_00245 or nsi:A6J88_07185 | -
Guanosine-5'-Triphosphate,3'-Diphosphate Pyrophosphatase | Guanosine 5'-triphosphate,3'-diphosphate + H2O => Guanosine 3',5'-bis(diphosphate) + Phosphate + H+ | cytosol | 3.6.1.11, 3.6.1.40 | tav:G4V39_10830 or nsi:A6J88_08990 or tid:Thein_0147 | -
Guanosine-3',5'-bis(diphosphate) 3'-pyrophosphohydrolase | H2O + Guanosine 3',5'-bis(diphosphate) => PPi + GDP | cytosol | 3.1.7.2 | nsi:A6J88_07185 | -
5'-Nucleotidase | H2O + AMP => Adenosine + Phosphate | cytosol | 3.1.3.5 | nsi:A6J88_08215 or nsi:A6J88_11770 or bana:BARAN1_0251 or mdv:C5Q96_06450 | -
2'-Deoxyadenosine 5'-monophosphate phosphohydrolase | dAMP + H2O => Deoxyadenosine + Phosphate | cytosol | 3.1.3.5 | nsi:A6J88_08215 or nsi:A6J88_11770 or bana:BARAN1_0251 or mdv:C5Q96_06450 | -
Adenylokinase | ATP + AMP + H+ <=> 2 ADP | cytosol | 2.7.4.3 | nsi:A6J88_07815 | -
Glutamine Ribosylpyrophosphate 5-Phosphate Amidotransferase | H2O + L-Glutamine + PRPP => 5-Phosphoribosylamine + PPi + L-Glutamate + H+ | cytosol | 2.4.2.14 | nsi:A6J88_06640 or xbv:XBW1_3121 | -
Phosphoribosylglycinamide Synthetase | ATP + Glycine + 5-Phosphoribosylamine => ADP + Phosphate + H+ + GAR | cytosol | 6.3.4.13 | nsi:A6J88_03105 | -
XTP pyrophosphohydrolase | XTP + H2O => PPi + 2 H+ + XMP | cytosol | 3.6.1.-, 3.6.1.19, 3.6.1.66 | nsi:A6J88_12715 or gct:GC56T3_0826 | -
GTP diphosphohydrolase (diphosphate-forming) | H2O + GTP => PPi + 2 H+ + GMP | cytosol | 3.6.1.19, 3.6.1.8 | nsi:A6J88_12715 or gct:GC56T3_0826 | -
APS:ATP adenylyltransferase | ATP + APS => Sulfate + H+ + AppppA | cytosol | 2.7.7.53 | pfi:PFC_04760 | -
Bis(5'-Nucleosyl)-Tetraphosphatase (Symmetrical) | AppppA + H2O <=> 2 ADP | cytosol | 3.6.1.41 | nsi:A6J88_12730 | -
ADP:ATP adenylyltransferase | ATP + ADP => Phosphate + H+ + AppppA | cytosol | 2.7.7.53 | pfi:PFC_04760 | -
Phosphoribosylaminoimidazole-Succinocarboxamide Synthetase | ATP + L-Aspartate + 5'-Phosphoribosyl-4-carboxy-5-aminoimidazole => ADP + Phosphate + 2 H+ + SAICAR | cytosol | 6.3.2.6 | nsi:A6J88_11970 | -
Adp-Ribose Pyrophosphatase | ADPribose + H2O => AMP + 2 H+ + ribose-5-phosphate | cytosol | 3.6.1.-, 3.6.1.13, 3.6.1.21 | nsi:A6J88_06810 | -
Urate,Nadh:Oxygen Oxidoreductase (5-Hydroxyisourate Forming) | Urate + NADH + O2 + H+ => 5-Hydroxyisourate + H2O + NAD | cytosol | 1.14.13.113 | kgy:EHF36_08190 | -
AMP phosphoribohydrolase | H2O + AMP => ribose-5-phosphate + Adenine | cytosol | 3.2.2.4 | - | -